Nucleotide metabolism - Dyella kyungheensis
KEGG pathway dky01232
Organism: Dyella kyungheensis (Prokaryotes > Bacteria > other Gammaproteobacteria > Dyella)
Genes are placed on KEGG's reference pathway by orthology. The organism may not use every step.
Only part of this genome's gene assignments is listed here.
Class: Pathway map

[Pyrimidine ribonucleotide biosynthesis, UMP => UDP/UTP,CDP/CTP (module M00052, complete in this genome)]
1) UMP <=> UDP. ATP + UMP <=> ADP + UDP (R00158, EC 2.7.4.22). Catalysed by uridylate kinase: pyrH (ACN9MB_16300).
2) UDP <=> UTP. ATP + UDP <=> ADP + UTP (R00156, EC 2.7.4.6). Catalysed by nucleoside-diphosphate kinase: ndk (ACN9MB_11815).
3) UTP => CTP. ATP + UTP + Ammonia <=> ADP + Orthophosphate + CTP (R00571, EC 6.3.4.2). Catalysed by CTP synthase: ACN9MB_08805. Alternatively: ATP + UTP + L-Glutamine + H2O <=> ADP + Orthophosphate + CTP + L-Glutamate (R00573, EC 6.3.4.2). Catalysed by CTP synthase: ACN9MB_08805.
4) CTP <=> CDP. ATP + CDP <=> ADP + CTP (R00570, EC 2.7.4.6). Catalysed by nucleoside-diphosphate kinase: ndk.

[Pyrimidine deoxyribonucleotide biosynthesis, UDP => dTTP (module M00938, complete in this genome)]
1) UDP <=> dUDP. Reaction R02018.
2) dUDP <=> dUTP. ATP + dUDP <=> ADP + dUTP (R02331, EC 2.7.4.6). Catalysed by nucleoside-diphosphate kinase: ndk.
3) dUTP => dUMP. dUTP + H2O <=> dUMP + Diphosphate (R02100, EC 3.6.1.23). Catalysed by dUTP diphosphatase: dut (ACN9MB_00485).
4) dUMP => dTMP. Reaction R02101 or R06613.
5) dTMP => dTDP. ATP + dTMP <=> ADP + dTDP (R02094, EC 2.7.4.9). Catalysed by dTMP kinase: tmk (ACN9MB_07815).
6) dTDP <=> dTTP. ATP + dTDP <=> ADP + dTTP (R02093, EC 2.7.4.6). Catalysed by nucleoside-diphosphate kinase: ndk.

[Adenine ribonucleotide biosynthesis, IMP => ADP,ATP (module M00049, complete in this genome)]
1) IMP => N6-(1,2-Dicarboxyethyl)-AMP. Reaction R01135.
2) N6-(1,2-Dicarboxyethyl)-AMP => AMP. N6-(1,2-Dicarboxyethyl)-AMP <=> Fumarate + AMP (R01083, EC 4.3.2.2). Catalysed by adenylosuccinate lyase: purB (ACN9MB_08095).
3) AMP <=> ADP. Reaction R00127 or R00333.
4) ADP <=> ATP. ATP + NDP <=> ADP + Nucleoside triphosphate (R00331, EC 2.7.4.6). Catalysed by nucleoside-diphosphate kinase: ndk.

[Guanine ribonucleotide biosynthesis, IMP => GDP,GTP (module M00050, partly present)]
1) IMP => Xanthosine 5'-phosphate. Reaction R01130.
2) Xanthosine 5'-phosphate => GMP. ATP + Xanthosine 5'-phosphate + Ammonia <=> AMP + Diphosphate + GMP (R01230, EC 6.3.5.2). Catalysed by GMP synthase (glutamine-hydrolysing): guaA (ACN9MB_11760). Alternatively: ATP + Xanthosine 5'-phosphate + L-Glutamine + H2O <=> AMP + Diphosphate + GMP + L-Glutamate (R01231, EC 6.3.5.2). Catalysed by GMP synthase (glutamine-hydrolysing): guaA.
3) GMP <=> GDP. ATP + GMP <=> ADP + GDP (R00332, EC 2.7.4.8). Catalysed by guanylate kinase: gmk (ACN9MB_19340).
4) GDP <=> GTP. ATP + GDP <=> ADP + GTP (R00330, EC 2.7.4.6). Catalysed by nucleoside-diphosphate kinase: ndk.

[Deoxyribonucleotide biosynthesis, ADP/GDP/CDP/UDP => dATP/dGTP/dCTP/dUTP (module M00053, partly present)]
1) ADP => dADP. Reaction R02017.
2) dADP <=> dATP. ATP + dADP <=> ADP + dATP (R01137, EC 2.7.4.6). Catalysed by nucleoside-diphosphate kinase: ndk.
3) New starting compound: GDP => dGDP. Reaction R02019.
4) dGDP <=> dGTP. ATP + dGDP <=> ADP + dGTP (R01857, EC 2.7.4.6). Catalysed by nucleoside-diphosphate kinase: ndk.
5) New starting compound: CDP => dCDP. Reaction R02024.
6) dCDP <=> dCTP. ATP + dCDP <=> ADP + dCTP (R02326, EC 2.7.4.6). Catalysed by nucleoside-diphosphate kinase: ndk.
7) New starting compound: UDP <=> dUDP. Reaction R02018.
8) dUDP <=> dUTP. Reaction R02331 (ndk), as in step 2 of module M00938.

[Further reactions]
* IMP => Inosine. IMP + H2O <=> Inosine + Orthophosphate (R01126, EC 3.1.3.5). Catalysed by 5'/3'-nucleotidase: surE (ACN9MB_08850).
* AMP => Adenosine. AMP + H2O <=> Adenosine + Orthophosphate (R00183, EC 3.1.3.5). Catalysed by 5'/3'-nucleotidase: surE.
* Hypoxanthine => Xanthine. Hypoxanthine + NAD+ + H2O <=> Xanthine + NADH + H+ (R01768, EC 1.17.1.4). Catalysed by xanthine dehydrogenase YagR molybdenum-binding subunit: ACN9MB_10535.
* GMP => Guanosine. GMP + H2O <=> Guanosine + Orthophosphate (R01227, EC 3.1.3.5). Catalysed by 5'/3'-nucleotidase: surE.
* AMP => Adenine. AMP + H2O <=> Adenine + D-Ribose 5-phosphate (R00182, EC 3.2.2.4). Catalysed by pyrimidine/purine-5'-nucleotide nucleosidase: ppnN (ACN9MB_05580).
* Adenine <=> AMP. AMP + Diphosphate <=> Adenine + 5-Phospho-alpha-D-ribose 1-diphosphate (R00190, EC 2.4.2.7). Catalysed by adenine phosphoribosyltransferase: ACN9MB_17960.
* dGMP => Deoxyguanosine. dGMP + H2O <=> Deoxyguanosine + Orthophosphate (R01968, EC 3.1.3.5). Catalysed by 5'/3'-nucleotidase: surE.
* dGMP <=> dGDP. ATP + dGMP <=> ADP + dGDP (R02090, EC 2.7.4.8). Catalysed by guanylate kinase: gmk.
* CMP => Cytosine. CMP + H2O <=> Cytosine + D-Ribose 5-phosphate (R00510, EC 3.2.2.10). Catalysed by pyrimidine/purine-5'-nucleotide nucleosidase: ppnN.
* Uracil => UMP. UMP + Diphosphate <=> Uracil + 5-Phospho-alpha-D-ribose 1-diphosphate (R00966, EC 2.4.2.9). Catalysed by uracil phosphoribosyltransferase: upp (ACN9MB_05680).
* UMP => Uridine. UMP + H2O <=> Uridine + Orthophosphate (R00963, EC 3.1.3.5). Catalysed by 5'/3'-nucleotidase: surE.
* UMP => Uracil. UMP + H2O <=> Uracil + D-Ribose 5-phosphate (R12955, EC 3.2.2.10). Catalysed by pyrimidine/purine-5'-nucleotide nucleosidase: ppnN.
* CMP => Cytidine. CMP + H2O <=> Cytidine + Orthophosphate (R00511, EC 3.1.3.5). Catalysed by 5'/3'-nucleotidase: surE.
* CMP <=> CDP. ATP + CMP <=> ADP + CDP (R00512, EC 2.7.4.25). Catalysed by CMP/dCMP kinase: cmk (ACN9MB_12810).
* Cytidine => Uridine. Cytidine + H2O <=> Uridine + Ammonia (R01878, EC 3.5.4.5). Catalysed by cytidine deaminase: cdd (ACN9MB_16915).
* dUMP => dUDP. ATP + dUMP <=> ADP + dUDP (R02098, EC 2.7.4.9). Catalysed by dTMP kinase: tmk.
* dUMP => Deoxyuridine. dUMP + H2O <=> Deoxyuridine + Orthophosphate (R02102, EC 3.1.3.5). Catalysed by 5'/3'-nucleotidase: surE.
* dCMP => Deoxycytidine. dCMP + H2O <=> Deoxycytidine + Orthophosphate (R01664, EC 3.1.3.5). Catalysed by 5'/3'-nucleotidase: surE.
* dCMP <=> dCDP. ATP + dCMP <=> ADP + dCDP (R01665, EC 2.7.4.25). Catalysed by CMP/dCMP kinase: cmk.
* Deoxycytidine => Deoxyuridine. Deoxycytidine + H2O <=> Deoxyuridine + Ammonia (R02485, EC 3.5.4.5). Catalysed by cytidine deaminase: cdd.
* dCTP => dUTP. dCTP + H2O <=> dUTP + Ammonia (R02325, EC 3.5.4.13). Catalysed by dCTP deaminase: dcd (ACN9MB_08100).
* dTMP => Thymidine. dTMP + H2O <=> Thymidine + Orthophosphate (R01569, EC 3.1.3.5). Catalysed by 5'/3'-nucleotidase: surE.
* dTMP => Thymine. dTMP + H2O <=> Thymine + 2-Deoxy-D-ribose 1-phosphate (R12956, EC 3.2.2.10). Catalysed by pyrimidine/purine-5'-nucleotide nucleosidase: ppnN.
* dTTP => dTMP. dTTP + H2O <=> dTMP + Diphosphate (R11323, EC 3.6.1.9). Catalysed by nucleoside triphosphate diphosphatase: mazG (ACN9MB_05195).
* Adenosine <=> AMP. ATP + Adenosine <=> ADP + AMP (R00185, EC 2.7.1.20). Catalysed by adenosine kinase: ACN9MB_03275.
* Xanthosine 5'-phosphate => Xanthosine. Xanthosine 5'-phosphate + H2O <=> Xanthosine + Orthophosphate (R02719, EC 3.1.3.5). Catalysed by 5'/3'-nucleotidase: surE.
* ATP => AMP. ATP + H2O <=> AMP + Diphosphate (R00087, EC 3.6.1.9). Catalysed by nucleoside triphosphate diphosphatase: mazG.
* GTP => GMP. GTP + H2O <=> GMP + Diphosphate (R00426, EC 3.6.1.9). Catalysed by nucleoside triphosphate diphosphatase: mazG.
* UTP => UMP. UTP + H2O <=> UMP + Diphosphate (R00662, EC 3.6.1.9, 3.6.1.-). Catalysed by nucleoside triphosphate diphosphatase: mazG; UTP pyrophosphatase: ACN9MB_03710.
* CTP => CMP. CTP + H2O <=> CMP + Diphosphate (R00515, EC 3.6.1.9). Catalysed by nucleoside triphosphate diphosphatase: mazG.
* XTP => Xanthosine 5'-phosphate. XTP + H2O <=> Xanthosine 5'-phosphate + Diphosphate (R02720, EC 3.6.1.66). Catalysed by XTP/dITP diphosphohydrolase: rdgB (ACN9MB_19355).
* dIDP <=> dITP. ATP + dIDP <=> ADP + dITP (R03530, EC 2.7.4.6). Catalysed by nucleoside-diphosphate kinase: ndk.
* dITP => 2'-Deoxyinosine 5'-phosphate. dITP + H2O <=> 2'-Deoxyinosine 5'-phosphate + Diphosphate (R03531, EC 3.6.1.66). Catalysed by XTP/dITP diphosphohydrolase: rdgB.
* 2'-Deoxyinosine 5'-phosphate => Deoxyinosine. 2'-Deoxyinosine 5'-phosphate + H2O <=> Deoxyinosine + Orthophosphate (R12958, EC 3.1.3.5). Catalysed by 5'/3'-nucleotidase: surE.
* IDP <=> ITP. ATP + IDP <=> ADP + ITP (R00722, EC 2.7.4.6). Catalysed by nucleoside-diphosphate kinase: ndk.
* dAMP => Deoxyadenosine. dAMP + H2O <=> Deoxyadenosine + Orthophosphate (R02088, EC 3.1.3.5). Catalysed by 5'/3'-nucleotidase: surE.

[Modules complete in this genome]
* Adenine ribonucleotide biosynthesis, IMP => ADP,ATP (M00049)
* Pyrimidine ribonucleotide biosynthesis, UMP => UDP/UTP,CDP/CTP (M00052)
* Pyrimidine deoxyribonucleotide biosynthesis, UDP => dTTP (M00938)
